Murein Biosynthesis in Fulvimarina pelagi HTCC2506
Subsystem of EMBL GEMs Fulvimarina pelagi HTCC2506, a genome-scale metabolic model of Fulvimarina pelagi HTCC2506. It holds 12 reactions and 12 genes.
The model file names no subsystems; reactions are grouped by the subsystem or pathway that their identifiers have in BiGG, VMH, KEGG or MetaCyc, so a group may be only a fragment of its pathway.

reaction | equation | compartment | EC | gene rule | PMID
N-Acetylneuraminate pyruvate-lyase | N-Acetyl-D-mannosamine + H2O + Phosphoenolpyruvate -> N-Acetylneuraminate + Phosphate | cytosol | 2.5.1.56 | WP_007065548.1 | -
Murein D,D-carboxypeptidase (murein5p3p) (periplasm) | H2O + Two linked disacharide pentapeptide and tripeptide murein units (uncrosslinked, middle of chain) -> D-Alanine + Two linked disacharide tetrapeptide and tripeptide murein units (uncrosslinked, middle of chain) | periplasm | 3.4.16.4 | WP_007066497.1 or WP_007066767.1 or WP_007067289.1 or WP_007068850.1 or WP_081448429.1 | -
Murein polymerizing transglycosylase | 2 Undecaprenyl-diphospho-N-acetylmuramoyl-(N-acetylglucosamine)-L-ala-D-glu-meso-2,6-diaminopimeloyl-D-ala-D-ala [cytosol] -> 2 H+ [cytosol] + 2 Undecaprenyl diphosphate [cytosol] + Two linked disacharide pentapeptide murein units (uncrosslinked, middle of chain) [periplasm] | several | - | WP_007066540.1 or WP_007066807.1 or WP_007067926.1 or WP_007068043.1 or (WP_007065941.1 and WP_007068043.1) | -
Murein crosslinking transpeptidase 1A:(A2pm->D-ala) (periplasm) | Two linked disacharide pentapeptide murein units (uncrosslinked, middle of chain) -> D-Alanine + Two disacharide linked murein units, pentapeptide crosslinked tetrapeptide (A2pm->D-ala) (middle of chain) | periplasm | - | - | -
Murein D,D-carboxypeptidase (murein5px4p) (periplasm) | H2O + Two disacharide linked murein units, pentapeptide crosslinked tetrapeptide (A2pm->D-ala) (middle of chain) -> D-Alanine + Two disacharide linked murein units, tetrapeptide corsslinked tetrapeptide (A2pm->D-ala) (middle of chain) | periplasm | 3.4.16.4 | WP_007066497.1 or WP_007066767.1 or WP_007067289.1 or WP_007068850.1 or WP_081448429.1 | -
Murein crosslinking transpeptidase 1B:(A2pm->A2pm) (periplasm) | Two linked disacharide pentapeptide murein units (uncrosslinked, middle of chain) -> D-Alanyl-D-alanine + Two disacharide linked murein units, pentapeptide corsslinked tripeptide (A2pm->A2pm) (middle of chain) | periplasm | - | - | -
Murein L,D-carboxypeptidase (murein5px3p) (periplasm) | H2O + Two disacharide linked murein units, pentapeptide corsslinked tripeptide (A2pm->A2pm) (middle of chain) -> D-Alanyl-D-alanine + Two disacharide linked murein units, tripeptide crosslinked tripeptide (A2pm->A2pm) (middle of chain) | periplasm | 3.4.17.13 | - | -
Murein D,D-carboxypeptidase (murein5p5p) (periplasm) | H2O + Two linked disacharide pentapeptide murein units (uncrosslinked, middle of chain) -> D-Alanine + Two linked disacharide pentapeptide and tetrapeptide murein units (uncrosslinked, middle of chain) | periplasm | 3.4.16.4 | WP_007066497.1 or WP_007066767.1 or WP_007067289.1 or WP_007068850.1 or WP_081448429.1 | -
Murein D,D-carboxypeptidase (murein5p4p) (periplasm) | H2O + Two linked disacharide pentapeptide and tetrapeptide murein units (uncrosslinked, middle of chain) -> D-Alanine + Two linked disacharide tetrapeptide murein units (uncrosslinked, middle of chain) | periplasm | 3.4.16.4 | WP_007066497.1 or WP_007066767.1 or WP_007067289.1 or WP_007068850.1 or WP_081448429.1 | -
Murein polymerizing transglycosylase 2 (three linked units) | Undecaprenyl-diphospho-N-acetylmuramoyl-(N-acetylglucosamine)-L-ala-D-glu-meso-2,6-diaminopimeloyl-D-ala-D-ala [cytosol] + Two linked disacharide pentapeptide murein units (uncrosslinked, middle of chain) [periplasm] -> H+ [cytosol] + Undecaprenyl diphosphate [cytosol] + Three linked disacharide pentapeptide murein units (uncrosslinked, middle of chain) [periplasm] | several | - | WP_007065930.1 or WP_007068043.1 or (WP_007065941.1 and WP_007068043.1) | -
Murein crosslinking transpeptidase 1A:(A2pm->D-ala) (periplasm) | Three linked disacharide pentapeptide murein units (uncrosslinked, middle of chain) -> 2 D-Alanine + Three disacharide linked murein units (pentapeptide crosslinked tetrapeptide (A2pm->D-ala) tetrapeptide corsslinked tetrapeptide (A2pm->D-ala)) (middle of chain) | periplasm | - | - | -
Murein D,D-carboxypeptidase (murein5px4px4p) (periplasm) | H2O + Three disacharide linked murein units (pentapeptide crosslinked tetrapeptide (A2pm->D-ala) tetrapeptide corsslinked tetrapeptide (A2pm->D-ala)) (middle of chain) -> D-Alanine + Three disacharide linked murein units (tetrapeptide crosslinked tetrapeptide (A2pm->D-ala) & tetrapeptide corsslinked tetrapeptide (A2pm->D-ala)) (middle of chain) | periplasm | 3.4.16.4 | WP_007066497.1 or WP_007066767.1 or WP_007067289.1 or WP_007068850.1 or WP_081448429.1 | -